TRANSPORT, NUCLEAR in an organism or community that the file does not name
Subsystem of reduced_model_S29 (LewisLabUCSD/iCHO3K), a genome-scale metabolic model of an organism or community that the file does not name. It holds 30 reactions and 1 gene.

reaction | equation | compartment | EC | gene rule | PMID
tanslocation of 1-alpha,25-Dihydroxyvitamin D3 to nucleus | 1-alpha,25-dihydroxyvitamin d3 [cytosol] -> 1-alpha,25-dihydroxyvitamin d3 [nucleus] | several | - | Vdr | -
ATP diffusion in nucleus | atp c10h12n5o13p3 [cytosol] <-> atp c10h12n5o13p3 [nucleus] | several | - | - | -
CMP-Sia nuclear export | cmp-n-acetylneuraminate [nucleus] -> cmp-n-acetylneuraminate [cytosol] | several | - | - | -
CTP diffusion in nucleus | ctp c9h12n3o14p3 [cytosol] <-> ctp c9h12n3o14p3 [nucleus] | several | - | - | -
dATP diffusion in nucleus | datp c10h12n5o12p3 [cytosol] <-> datp c10h12n5o12p3 [nucleus] | several | - | - | -
dCTP diffusion in nucleus | dctp c9h12n3o13p3 [cytosol] <-> dctp c9h12n3o13p3 [nucleus] | several | - | - | -
dGTP diffusion in nucleus | dgtp c10h12n5o13p3 [cytosol] <-> dgtp c10h12n5o13p3 [nucleus] | several | - | - | -
dTDP nuclear transport | dtdp c10h13n2o11p2 [cytosol] <-> dtdp c10h13n2o11p2 [nucleus] | several | - | - | -
dUDP nuclear transport | dudp c9h11n2o11p2 [cytosol] <-> dudp c9h11n2o11p2 [nucleus] | several | - | - | -
dUMP nuclear transport | dump c9h11n2o8p [cytosol] <-> dump c9h11n2o8p [nucleus] | several | - | - | -
Formate transport, nuclear | formate [cytosol] <-> formate [nucleus] | several | - | - | -
GTP diffusion in nucleus | gtp c10h12n5o14p3 [cytosol] <-> gtp c10h12n5o14p3 [nucleus] | several | - | - | -
H2O transport, nuclear | h2o [nucleus] <-> h2o [cytosol] | several | - | - | -
inositol 1,3,4,5,6-pentakisphosphate nuclear transport (diffusion) | myo-inositol 1,3,4,5,6-pentakisphosphate(10-) [cytosol] <-> myo-inositol 1,3,4,5,6-pentakisphosphate(10-) [nucleus] | several | - | - | -
inositol hexakisphosphate nuclear transport (diffusion) | Phytic acid [cytosol] <-> Phytic acid [nucleus] | several | - | - | -
O2 nuclear transport | o2 [cytosol] <-> o2 [nucleus] | several | - | - | -
phosphate transport, nuclear | phosphate [nucleus] <-> phosphate [cytosol] | several | - | - | -
Inorganic triphosphate transport through nuclear pore | inorganic triphosphate [cytosol] <-> triphosphate(4-) [nucleus] | several | - | - | -
SameRxns015 | prostaglandin e3 [nucleus] <-> prostaglandin e3 [extracellular space] | several | - | - | -
SameRxns099 | sulfate [nucleus] <-> sulfate [cytosol] | several | - | - | -
SameRxns107 | h2o + amp c10h12n5o7p -> phosphate + adenosine | nucleus | - | - | -
SameRxns163 | NADPH [cytosol] -> nadph(-4) [nucleus] | several | - | - | -
SameRxns164 | nadp(-3) [nucleus] -> NADP+ [cytosol] | several | - | - | -
UMP nuclear transport | ump c9h11n2o9p [cytosol] <-> ump c9h11n2o9p [nucleus] | several | - | - | -
UTP diffusion in nucleus | Uridine 5'-triphosphate [cytosol] <-> Uridine 5'-triphosphate [nucleus] | several | - | - | -
Transport of PAPS, nuclear | 3'-phosphoadenosine 5'-phosphosulfate; (2r,3s,4r,5r)-5-(6-amino-9h-purin-9-yl)-4-hydroxy-2-({[(sulfonatooxy)phosphinato]oxy}methyl)oxolan-3-yl phosphate [lysosome] <-> 3'-phosphoadenosine 5'-phosphosulfate; (2r,3s,4r,5r)-5-(6-amino-9h-purin-9-yl)-4-hydroxy-2-({[(sulfonatooxy)phosphinato]oxy}methyl)oxolan-3-yl phosphate [nucleus] | several | - | - | -
HMR_8639 | DNA [cytosol] <-> DNA [nucleus] | several | - | - | -
HMR_9673 | tetrahydrobiopterin [nucleus] <-> tetrahydrobiopterin [cytosol] | several | - | - | -
Transport of Gd1A | n-acetylneuraminosyl-d-galactosyl-n-acetyl-d-galactosaminyl-(n-acetylneuraminosyl)-d-galactosyl-d-glucosylceramide dianion [cytosol] -> n-acetylneuraminosyl-d-galactosyl-n-acetyl-d-galactosaminyl-(n-acetylneuraminosyl)-d-galactosyl-d-glucosylceramide dianion [nucleus] | several | - | - | -
HMR_2564 | 5,8,11,14,17-eicosapentenoic acid [cytosol] <-> 5,8,11,14,17-eicosapentenoic acid [nucleus] | several | - | - | -